Cholesterol metabolism in Shigella flexneri 2002017
Subsystem of AGORA 1.03 Shigella flexneri 2002017, a genome-scale metabolic model of Shigella flexneri 2002017. It holds 4 reactions and 3 genes.

1. Dimethylallyltranstransferase (DMATT), EC 2.5.1.1
   Dimethylallyl diphosphate + Isopentenyl diphosphate => Geranyl diphosphate + Diphosphate  (cytosol)
   Genes: unknown gene and g.2556.peg.3106 and g.2556.peg.3931 and g.2556.peg.3106

2. Geranyltranstransferase (GRTT), EC 2.5.1.10
   Geranyl diphosphate + Isopentenyl diphosphate => Farnesyl diphosphate + Diphosphate  (cytosol)
   Genes: (g.2556.peg.3106 and g.2556.peg.3931 and g.2556.peg.3106 and unknown gene) or g.2556.peg.3106

3. Farnesyltranstransferase (FRTT), EC 2.5.1.29
   Farnesyl diphosphate + Isopentenyl diphosphate => 2-trans,6-trans,10-trans-geranylgeranyl diphosphate(3-) + Diphosphate  (cytosol)
   Genes: g.2556.peg.3931

4. Farnesyltranstransferase (Trans, Trans, Cis-Geranylgeranyl Diphosphate-Generating) (FT), EC 2.5.1.-
   Farnesyl diphosphate + Isopentenyl diphosphate => Diphosphate + trans,trans,cis-Geranylgeranyl diphosphate  (cytosol)
   Genes: g.2556.peg.651